# Propanoate metabolism - Pandoraea pnomenusa DSM 16536
KEGG pathway ppnm00640
Organism: Pandoraea pnomenusa DSM 16536 (Prokaryotes > Bacteria > Betaproteobacteria > Pandoraea)
Genes are placed on KEGG's reference pathway by orthology. The organism may not use every step.
Class: Metabolism > Carbohydrate metabolism

Methylcitrate cycle (module M00982, complete in this genome):
Step 1: Oxaloacetate + Propanoyl-CoA <=> 2-Methylcitrate. 2-Methylcitrate + CoA <=> Propanoyl-CoA + Oxaloacetate + H2O (R00931, EC 2.3.3.5). Catalysed by 2-methylcitrate synthase: LV28_05265.
Step 2: 2-Methylcitrate => 2-Methyl-trans-aconitate. 2-Methylcitrate <=> 2-Methyl-trans-aconitate + H2O (R11263, EC 4.2.1.117). Catalysed by 2-methylcitrate dehydratase (2-methyl-trans-aconitate forming): LV28_05260.
Step 3: 2-Methyl-trans-aconitate <=> (Z)-But-2-ene-1,2,3-tricarboxylate (R11264, EC 5.3.3.-). Catalysed by 2-methylaconitate isomerase: LV28_05255.
  Alternative to steps 2-3: 2-Methylcitrate => (Z)-But-2-ene-1,2,3-tricarboxylate. 2-Methylcitrate <=> (Z)-But-2-ene-1,2,3-tricarboxylate + H2O (R04424, EC 4.2.1.79). Catalysed by 2-methylcitrate dehydratase: prpD (LV28_05250).
Step 4: (Z)-But-2-ene-1,2,3-tricarboxylate <=> (2S,3R)-3-Hydroxybutane-1,2,3-tricarboxylate. (2S,3R)-3-Hydroxybutane-1,2,3-tricarboxylate <=> (Z)-But-2-ene-1,2,3-tricarboxylate + H2O (R04425, EC 4.2.1.99). Catalysed by aconitate hydratase 2 / 2-methylisocitrate dehydratase: LV28_04935; aconitate hydratase A / 2-methylisocitrate dehydratase: acnA (LV28_23865).
Step 5: (2S,3R)-3-Hydroxybutane-1,2,3-tricarboxylate <=> Succinate. (2S,3R)-3-Hydroxybutane-1,2,3-tricarboxylate <=> Pyruvate + Succinate (R00409, EC 4.1.3.30). Catalysed by isocitrate/methylisocitrate lyase: LV28_00815; methylisocitrate lyase: prpB (LV28_05270).
Step 6: Succinate => Fumarate. Quinone + Succinate <=> Hydroquinone + Fumarate (R02164, EC 1.3.5.1). Catalysed by succinate dehydrogenase flavoprotein subunit: LV28_23895; succinate dehydrogenase iron-sulfur subunit: sdhB (LV28_23900); succinate dehydrogenase cytochrome b subunit: LV28_23885; succinate dehydrogenase membrane anchor subunit: LV28_23890.
Step 7: Fumarate => (S)-Malate. (S)-Malate <=> Fumarate + H2O (R01082, EC 4.2.1.2). Catalysed by fumarate hydratase, class I: LV28_18840; fumarate hydratase, class II: LV28_14255.
Step 8: (S)-Malate => Oxaloacetate. (S)-Malate + NAD+ <=> Oxaloacetate + NADH + H+ (R00342, EC 1.1.1.37). Catalysed by malate dehydrogenase: LV28_23875.

Further reactions:
  Propenoyl-CoA <=> 3-Hydroxypropionyl-CoA. 3-Hydroxypropionyl-CoA <=> Propenoyl-CoA + H2O (R03045, EC 4.2.1.17). Catalysed by enoyl-CoA hydratase: LV28_11565.
  3-Oxopropanoate => Acetyl-CoA. 3-Oxopropanoate + CoA + NAD+ <=> Acetyl-CoA + CO2 + NADH + H+ (R00705, EC 1.2.1.18, 1.2.1.27). Catalysed by malonate-semialdehyde dehydrogenase (acetylating) / methylmalonate-semialdehyde dehydrogenase: LV28_10295, LV28_14245, LV28_15830.
  3-Oxopropanoate => Acetyl-CoA. 3-Oxopropanoate + CoA + NADP+ <=> Acetyl-CoA + CO2 + NADPH + H+ (R00706, EC 1.2.1.18). Catalysed by malonate-semialdehyde dehydrogenase (acetylating) / methylmalonate-semialdehyde dehydrogenase: LV28_10295, LV28_14245, LV28_15830.
  Propanoyl-CoA <=> Propionyladenylate. Propionyladenylate + CoA <=> AMP + Propanoyl-CoA (R00926, EC 6.2.1.1, 6.2.1.17). Catalysed by acetyl-CoA synthetase: LV28_04145, LV28_04860, LV28_21985; propionyl-CoA synthetase: prpE (LV28_06265).
  Propionyladenylate <=> Propanoate. ATP + Propanoate <=> Diphosphate + Propionyladenylate (R01354, EC 6.2.1.1, 6.2.1.17). Catalysed by acetyl-CoA synthetase: LV28_04145, LV28_04860, LV28_21985; propionyl-CoA synthetase: prpE.
  Propanoyl phosphate <=> Propanoyl-CoA. Propanoyl-CoA + Orthophosphate <=> Propanoyl phosphate + CoA (R00921, EC 2.3.1.8). Catalysed by phosphate acetyltransferase: LV28_17930.
  Enzyme N6-(dihydrolipoyl)lysine => Enzyme N6-(lipoyl)lysine. Enzyme N6-(dihydrolipoyl)lysine + NAD+ <=> Enzyme N6-(lipoyl)lysine + NADH + H+ (R07618, EC 1.8.1.4). Catalysed by dihydrolipoyl dehydrogenase: LV28_04075, LV28_24425.
  Propenoyl-CoA => Propanoyl-CoA. Propanoyl-CoA + NADP+ <=> Propenoyl-CoA + NADPH + H+ (R00919, EC 1.3.1.-). Catalysed by acrylyl-CoA reductase (NADPH): LV28_01525.
  3-Oxopropanoate <=> beta-Alanine. L-Alanine + 3-Oxopropanoate <=> Pyruvate + beta-Alanine (R00907, EC 2.6.1.18). Catalysed by beta-alanine--pyruvate transaminase: LV28_15825.
  beta-Alanine <=> 3-Oxopropanoate. beta-Alanine + 2-Oxoglutarate <=> 3-Oxopropanoate + L-Glutamate (R00908, EC 2.6.1.19). Catalysed by 4-aminobutyrate aminotransferase: LV28_21680.
  Acetyl-CoA => Malonyl-CoA. ATP + Acetyl-CoA + HCO3- <=> ADP + Orthophosphate + Malonyl-CoA (R00742, EC 6.4.1.2). Catalysed by acetyl-CoA carboxylase, biotin carboxylase subunit: LV28_11205, LV28_12100; acetyl-CoA carboxylase carboxyl transferase subunit alpha: LV28_24080; acetyl-CoA carboxylase carboxyl transferase subunit beta: LV28_23970; acetyl-CoA carboxylase biotin carboxyl carrier protein: LV28_11200.
  Malonyl-CoA => Acetyl-CoA. Malonyl-CoA <=> Acetyl-CoA + CO2 (R00233, EC 4.1.1.9). Catalysed by malonyl-CoA decarboxylase: LV28_20810.
  (S)-Methylmalonate semialdehyde => Propanoyl-CoA. (S)-Methylmalonate semialdehyde + CoA + NAD+ <=> Propanoyl-CoA + CO2 + NADH + H+ (R00935, EC 1.2.1.27). Catalysed by malonate-semialdehyde dehydrogenase (acetylating) / methylmalonate-semialdehyde dehydrogenase: LV28_10295, LV28_14245, LV28_15830.
  Succinate <=> Succinyl-CoA. ATP + Succinate + CoA <=> ADP + Orthophosphate + Succinyl-CoA (R00405, EC 6.2.1.5). Catalysed by succinyl-CoA synthetase alpha subunit: LV28_10605; succinyl-CoA synthetase beta subunit: sucC (LV28_10610).
  2-Hydroxybutanoic acid <=> 2-Oxobutanoate. 2-Hydroxybutanoic acid + NAD+ <=> 2-Oxobutanoate + NADH + H+ (R01000, EC 1.1.1.27). Catalysed by L-lactate dehydrogenase: LV28_01410.
  Glycerone phosphate => Methylglyoxal. Glycerone phosphate <=> Methylglyoxal + Orthophosphate (R01016, EC 4.2.3.3). Catalysed by methylglyoxal synthase: LV28_08385.

Other genes on the map:
  LV28_18855: acetyl-coenzyme

Modules complete in this genome:
  Methylcitrate cycle (M00982)
